One subsystem of E2M01 (sirno/niche_expansion_data), a genome-scale metabolic model of an organism or community that the file does not name: 3 reactions and 2 genes.
The model file names no subsystems; reactions are grouped by the subsystem or pathway that their identifiers have in BiGG, VMH, KEGG or MetaCyc, so a group may be only a fragment of its pathway.

1. Fatty acid  CoA ligase  hexadecanoate, EC 6.2.1.3
   ATP + CoA + Hexadecanoate (n-C16:0) -> AMP + Palmitoyl-CoA (n-C16:0CoA) + Diphosphate  (cytosol)
   Genes: SEED_fig_6666666_289267_peg_1120 or SEED_fig_6666666_289267_peg_3280

2. Fatty acid  CoA ligase  hexadecenoate
   ATP + CoA + Hexadecenoate (n-C16:1) -> AMP + Hexadecenoyl-CoA (n-C16:1CoA) + Diphosphate  (cytosol)
   Genes: SEED_fig_6666666_289267_peg_1120 or SEED_fig_6666666_289267_peg_3280

3. Fatty acid  CoA ligase  octadecenoate
   ATP + CoA + Octadecenoate (n-C18:1) -> AMP + Octadecenoyl-CoA (n-C18:1CoA) + Diphosphate  (cytosol)
   Genes: SEED_fig_6666666_289267_peg_1120 or SEED_fig_6666666_289267_peg_3280

Subsystem: Fatty acid activation